Tryptophan Metabolism (SMP0399769)

Organism: Acinetobacter junii SH205
Category: Metabolite Pathway / Metabolic
Propagated by homology from SMP0000835

Summary
The biosynthesis of L-tryptophan begins with L-glutamine interacting with a chorismate through a anthranilate synthase which results in a L-glutamic acid, a pyruvic acid, a hydrogen ion and a 2-aminobenzoic acid. The aminobenzoic acid interacts with a phosphoribosyl pyrophosphate through an anthranilate synthase component II resulting in a pyrophosphate and a N-(5-phosphoribosyl)-anthranilate. The latter compound is then metabolized by an indole-3-glycerol phosphate synthase / phosphoribosylanthranilate isomerase resulting in a 1-(o-carboxyphenylamino)-1-deoxyribulose 5'-phosphate. This compound then interacts with a hydrogen ion through a indole-3-glycerol phosphate synthase / phosphoribosylanthranilate isomerase resulting in the release of carbon dioxide, a water molecule and a (1S,2R)-1-C-(indol-3-yl)glycerol 3-phosphate. The latter compound then interacts with a D-glyceraldehyde 3-phosphate and an Indole. The indole interacts with an L-serine through a tryptophan synthase, β subunit dimer resulting in a water molecule and an L-tryptophan. The metabolism of L-tryptophan starts with L-tryptophan being dehydrogenated by a tryptophanase / L-cysteine desulfhydrase resulting in the release of a hydrogen ion, an Indole and a 2-aminoacrylic acid. The latter compound is isomerized into a 2-iminopropanoate. This compound then interacts with a water molecule and a hydrogen ion spontaneously resulting in the release of an Ammonium and a pyruvic acid. The pyruvic acid then interacts with a coenzyme A through a NAD driven pyruvate dehydrogenase complex resulting in the release of a NADH, a carbon dioxide and an Acetyl-CoA